SRR9220012.asm1 (Gibbons-Lab/2021_microbiome_course_data): Cofactor and Prosthetic Group Biosynthesis
Organism: an organism or community that the file does not name
160 reactions and 183 genes.
The model file names no subsystems; reactions are grouped by the subsystem or pathway that their identifiers have in BiGG, VMH, KEGG or MetaCyc, so a group may be only a fragment of its pathway.

- 4-aminobenzoyl-glutamate + H2O <=> 4-Aminobenzoate + L-Glutamate in the cytosol. P-aminobenzoyl-glutamate hydrolase, encoded by k141_23_163 and k141_23_164.
- 4-Aminobenzoate + 6-hydroxymethyl-dihydropterin pyrophosphate => Dihydropteroate + Diphosphate in the cytosol. Dihydropteroate synthase (EC 2.5.1.15), encoded by k141_54_91. Rhea 19949, 19950; KEGG R03067; MetaNetX MNXR140085.
- ATP + Dihydropteroate + L-Glutamate => ADP + 7,8-Dihydrofolate + H+ + Phosphate in the cytosol. Dihydrofolate synthase (EC 6.3.2.12, 6.3.2.17), encoded by k141_21_68. Rhea 23584, 23585; KEGG R02237; MetaNetX MNXR140043.
- 7,8-Dihydrofolate + H+ + NADPH <=> NADP+ + 5,6,7,8-Tetrahydrofolate in the cytosol. Dihydrofolate reductase (EC 1.5.1.3), encoded by k141_16_224 or k141_20_169 or k141_42_364 or k141_45_165 or k141_54_91. Rhea 15009, 15010; KEGG R00939; MetaNetX MNXR97401.
- ATP + L-Cysteine + L-Glutamate => ADP + Gamma-L-Glutamyl-L-cysteine + H+ + Phosphate in the cytosol. Gamma-glutamylcysteine synthetase (EC 6.3.2.2), encoded by k141_20_34. Rhea 13285, 13286; KEGG R00894; MetaNetX MNXR100074.
- ATP + Gamma-L-Glutamyl-L-cysteine + Glycine => ADP + Reduced glutathione + H+ + Phosphate in the cytosol. Glutathione synthetase (EC 6.3.2.3), encoded by k141_20_311. Rhea 13557, 13558; KEGG R00497; MetaNetX MNXR100450.
- Formaldehyde + Reduced glutathione <=> Hydroxymethylglutathione in the cytosol. Formaldehyde glutathione ligase (spontaneous) (EC 4.4.1.22), spontaneous (no gene). Rhea 22488, 22489; KEGG R06982; MetaNetX MNXR99239.
- Hydroxymethylglutathione + NAD+ <=> S-Formylglutathione + H+ + NADH in the cytosol. Formaldehyde dehydrogenase (EC 1.1.1.284), encoded by k141_1_5. Rhea 19985, 19986; KEGG R06983; MetaNetX MNXR99237.
- S-Formylglutathione + H2O => Formate + Reduced glutathione + H+ in the cytosol. S-Formylglutathione hydralase (EC 3.1.2.12), encoded by k141_1_4 or k141_59_97. Rhea 14961, 14962; KEGG R00527; MetaNetX MNXR104357.
- Oxidized glutathione + H+ + NADPH <=> 2 Reduced glutathione + NADP+ in the cytosol. Glutathione oxidoreductase (EC 1.8.1.7), encoded by k141_100_75 or k141_26_32 or k141_49_27 or (k141_26_32 and k141_42_315). Rhea 11740, 11741; KEGG R00115; MetaNetX MNXR100098.
- ATP + L-Glutamate + TRNA (Glu) => AMP + L-Glutamyl-tRNA(Glu) + Diphosphate in the cytosol. Glutamyl-tRNA synthetase (EC 6.1.1.17, 6.1.1.24), encoded by k141_21_1 or k141_49_87. KEGG R05578; MetaNetX MNXR100295.
- L-Glutamyl-tRNA(Glu) + H+ + NADPH => L-Glutamate 1-semialdehyde + NADP+ + TRNA (Glu) in the cytosol. Glutamyl-tRNA reductase (EC 1.2.1.70), encoded by k141_23_46. KEGG R04109; MetaNetX MNXR100294.
- L-Glutamate 1-semialdehyde <=> 5-Amino-4-oxopentanoate in the cytosol. Glutamate-1-semialdehyde aminotransferase (EC 5.4.3.8), encoded by k141_16_326. Rhea 14265, 14266; KEGG R02272; MetaNetX MNXR99850.
- 2 5-Amino-4-oxopentanoate => 2 H2O + H+ + Porphobilinogen in the cytosol. Porphobilinogen synthase (EC 4.2.1.24), encoded by k141_1_14. Rhea 24064, 24065; KEGG R00036; MetaNetX MNXR103095.
- H2O + 4 Porphobilinogen => Hydroxymethylbilane + 4 Ammonium in the cytosol. Hydroxymethylbilane synthase (EC 2.5.1.61, 4.3.1.8), encoded by k141_56_6. Rhea 13185, 13186; KEGG R00084; MetaNetX MNXR100658.
- Hydroxymethylbilane => H2O + Uroporphyrinogen III in the cytosol. Uroporphyrinogen-III synthase (EC 4.2.1.75), encoded by k141_26_165 or k141_56_5. Rhea 18965, 18966; KEGG R03165; MetaNetX MNXR105139.
- 2 S-Adenosyl-L-methionine + Uroporphyrinogen III => 2 S-Adenosyl-L-homocysteine + Dihydrosirohydrochlorin + H+ in the cytosol. Uroporphyrinogen methyltransferase (EC 2.1.1.107), encoded by k141_26_165 or k141_56_4. Rhea 32459, 32460; KEGG R03194; MetaNetX MNXR105137.
- Dihydrosirohydrochlorin + NAD+ => H+ + NADH + Sirohydrochlorin in the cytosol. Sirohydrochlorin dehydrogenase (NAD) (EC 1.3.1.76), encoded by k141_26_165. Rhea 15613, 15614; KEGG R03947; MetaNetX MNXR104373.
- Fe2+ + Sirohydrochlorin => 3 H+ + Siroheme in the cytosol. Sirohydrochlorin ferrochelatase (EC 4.99.1.4), encoded by k141_26_165. Rhea 24360, 24361; KEGG R02864; MetaNetX MNXR104375.
- 4 H+ + Uroporphyrinogen III => 4 CO2 + Coproporphyrinogen III in the cytosol. Uroporphyrinogen decarboxylase (uroporphyrinogen III) (EC 4.1.1.37), encoded by k141_73_10. Rhea 19865, 19866; KEGG R03197; MetaNetX MNXR105140.
- Coproporphyrinogen III + 2 H+ + O2 => 2 CO2 + 2 H2O + Protoporphyrinogen IX in the cytosol. Coproporphyrinogen oxidase (O2 required) (EC 1.3.3.3), encoded by k141_20_319 or k141_45_155 or (k141_104_8 and k141_20_319). Rhea 18257, 18258; KEGG R03220; MetaNetX MNXR96880.
- 1.5 O2 + Protoporphyrinogen IX => 3 H2O + Protoporphyrin in the cytosol. Protoporphyrinogen oxidase (aerobic) (EC 1.3.3.4), encoded by k141_23_48 or k141_56_55. MetaNetX MNXR103128.
- Fe2+ + Protoporphyrin => 2 H+ + Protoheme in the cytosol. Ferrochelatase (EC 4.99.1.1), encoded by k141_1_117 or k141_35_3 or k141_45_160. Rhea 22584, 22585; KEGG R00310; MetaNetX MNXR99471.
- Farnesyl diphosphate + H2O + Protoheme => Heme O C49H56FeN4O5 + Diphosphate in the cytosol. Heme O synthase (EC 2.5.1.-), encoded by k141_1_71. Rhea 28070, 28071; KEGG R07411; MetaNetX MNXR100596.
- 3 Fumarate + Protoporphyrinogen IX => Protoporphyrin + 3 Succinate in the cytosol. Protoporphyrinogen oxidase (anaerobic) (EC 1.3.3.4), encoded by k141_56_55. MetaNetX MNXR103130.
- 2 S-Adenosyl-L-methionine + Coproporphyrinogen III => 2 CO2 + 2 5'-Deoxyadenosine + 2 L-Methionine + Protoporphyrinogen IX in the cytosol. Oxygen Independent coproporphyrinogen-III oxidase (EC 1.3.98.3, 1.3.99.22), encoded by k141_104_8 or k141_20_319. Rhea 15425, 15426; KEGG R06895; MetaNetX MNXR96881.
- 5'-Deoxyadenosine + H2O => 5'-deoxyribose + Adenine in the cytosol. 5'-deoxyadenosine nuclosidase, encoded by k141_16_331. Rhea 29859, 29860; MetaNetX MNXR95069.
- L-Glutamate + 2-Oxo-3-hydroxy-4-phosphobutanoate <=> 2-Oxoglutarate + O-Phospho-4-hydroxy-L-threonine in the cytosol. O-Phospho-4-hydroxy-L-threonine:2-oxoglutarate aminotransferase (EC 2.6.1.52), encoded by k141_79_40. Rhea 16573, 16574; KEGG R05085; MetaNetX MNXR102169.
- 2-Oxoglutarate + H+ + Thiamine diphosphate => CO2 + Succinate semialdehyde-thiamin diphosphate anion in the cytosol. 2-oxoglutarate decarboxylase (EC 4.1.1.71), encoded by k141_21_116. MetaNetX MNXR102244.
- Isochorismate + Succinate semialdehyde-thiamin diphosphate anion => 2-Succinyl-6-hydroxy-2,4-cyclohexadiene-1-carboxylate + Pyruvate + Thiamine diphosphate in the cytosol. 2-succinyl-6-hydroxy-2,4-cyclohexadiene 1-carboxylate synthase, encoded by k141_21_116. MetaNetX MNXR134497.
- 2-Succinyl-6-hydroxy-2,4-cyclohexadiene-1-carboxylate => H2O + O-Succinylbenzoate in the cytosol. O-succinylbenzoate-CoA synthase (EC 4.2.1.113), encoded by k141_21_119. Rhea 10196, 10197; KEGG R04031; MetaNetX MNXR108605.
- ATP + CoA + O-Succinylbenzoate => AMP + Diphosphate + O-Succinylbenzoyl-CoA in the cytosol. O-succinylbenzoate-CoA ligase (EC 6.2.1.26), encoded by k141_16_213 or k141_21_120. Rhea 17009, 17010; KEGG R04030; MetaNetX MNXR104612.
- H+ + O-Succinylbenzoyl-CoA => 1,4-dihydroxy-2-napthoyl-CoA + H2O in the cytosol. 1,4-dihydroxy-2-napthoyl-CoA synthase, encoded by k141_21_118. MetaNetX MNXR97412.
- 1,4-dihydroxy-2-napthoyl-CoA + H2O => CoA + 1,4-Dihydroxy-2-naphthoate + H+ in the cytosol. 1,4-dihydroxy-2-napthoyl-CoA thioesterase, encoded by k141_42_284 or k141_49_143. MetaNetX MNXR97413.
- 1,4-Dihydroxy-2-naphthoate + All-trans-Octaprenyl diphosphate => 2-Demethylmenaquinone 8 + CO2 + H+ + Diphosphate in the cytosol. 1,4-dihydroxy-2-naphthoate octaprenyltransferase, encoded by k141_52_35. MetaNetX MNXR97406.
- 2-Demethylmenaquinone 8 + S-Adenosyl-L-methionine => S-Adenosyl-L-homocysteine + H+ + Menaquinone 8 in the cytosol. S-adenosylmethione:2-demethylmenaquinone methyltransferase, encoded by k141_56_40. MetaNetX MNXR95823.
- L-Aspartate + Menaquinone 8 => H+ + Iminoaspartate + Menaquinol 8 in the cytosol. L-aspartate oxidase, encoded by k141_45_4. Rhea 29191, 29192; MetaNetX MNXR96092.
- Dihydroxyacetone phosphate + Iminoaspartate => 2 H2O + Phosphate + Quinolinate in the cytosol. Quinolinate synthase (EC 2.5.1.72), encoded by k141_49_150. Rhea 25888, 25889; KEGG R04292; MetaNetX MNXR103400.
- 2 H+ + 5-Phospho-alpha-D-ribose 1-diphosphate + Quinolinate => CO2 + Nicotinate D-ribonucleotide + Diphosphate in the cytosol. Nicotinate-nucleotide diphosphorylase (carboxylating) (EC 2.4.2.19), encoded by k141_16_281. Rhea 12733, 12734; KEGG R03348; MetaNetX MNXR101980.
- 1,4-Dihydroxy-2-naphthoate + H+ + All-trans-Octaprenyl diphosphate => 2-Demethylmenaquinol 8 + CO2 + Diphosphate in the cytosol. 1,4-dihydroxy-2-naphthoate octaprenyltransferase (EC 2.5.1.74), encoded by k141_0_63 or k141_20_82. Rhea 30099, 30100; MetaNetX MNXR97408.
- 2-Demethylmenaquinol 8 + S-Adenosyl-L-methionine => S-Adenosyl-L-homocysteine + H+ + Menaquinol 8 in the cytosol. S-adenosylmethione:2-demthylmenaquinole methyltransferase (menaquinone 8) (EC 2.1.1.163), encoded by k141_56_40. Rhea 30063, 30064; MetaNetX MNXR95819.
- O-Succinylbenzoyl-CoA => CoA + 1,4-Dihydroxy-2-naphthoate in the cytosol. Naphthoate synthase (EC 4.1.3.36), encoded by k141_16_212 or k141_21_118. Rhea 15525, 15526; KEGG R04150; MetaNetX MNXR102012.
- Glyceraldehyde 3-phosphate + H+ + Pyruvate => CO2 + 1-deoxy-D-xylulose 5-phosphate in the cytosol. 1-deoxy-D-xylulose 5-phosphate synthase (EC 2.2.1.7), encoded by k141_1_63. Rhea 12605, 12606; KEGG R05636; MetaNetX MNXR97831.
- 1-deoxy-D-xylulose 5-phosphate + H+ + NADPH => 2-C-methyl-D-erythritol 4-phosphate + NADP+ in the cytosol. 1-deoxy-D-xylulose reductoisomerase (EC 1.1.1.267), encoded by k141_16_343. Rhea 13717, 13718; KEGG R05688; MetaNetX MNXR97830.
- 2-C-methyl-D-erythritol 4-phosphate + CTP + H+ => 4-(cytidine 5'-diphospho)-2-C-methyl-D-erythritol + Diphosphate in the cytosol. 2-C-methyl-D-erythritol 4-phosphate cytidylyltransferase (EC 2.7.7.60), encoded by k141_20_89 or k141_20_90. Rhea 13429, 13430; KEGG R05633; MetaNetX MNXR96807.
- 4-(cytidine 5'-diphospho)-2-C-methyl-D-erythritol + ATP => 2-phospho-4-(cytidine 5'-diphospho)-2-C-methyl-D-erythritol + ADP + H+ in the cytosol. 4-(cytidine 5'-diphospho)-2-C-methyl-D-erythritol kinase (EC 2.7.1.148), encoded by k141_23_44. Rhea 18437, 18438; KEGG R05634; MetaNetX MNXR96558.
- 2-phospho-4-(cytidine 5'-diphospho)-2-C-methyl-D-erythritol => 2-C-methyl-D-erythritol 2,4-cyclodiphosphate + CMP in the cytosol. 2-C-methyl-D-erythritol 2,4-cyclodiphosphate synthase (EC 4.6.1.12), encoded by k141_20_89. Rhea 23864, 23865; KEGG R05637; MetaNetX MNXR101424.
- 2-C-methyl-D-erythritol 2,4-cyclodiphosphate + NADH => 1-hydroxy-2-methyl-2-(E)-butenyl 4-diphosphate + H2O + NAD+ in the cytosol. 2C-methyl-D-erythritol 2,4 cyclodiphosphate dehydratase, encoded by k141_45_63. MetaNetX MNXR101448.
- 1-hydroxy-2-methyl-2-(E)-butenyl 4-diphosphate + H+ + NADH => Dimethylallyl diphosphate + H2O + NAD+ in the cytosol. 1-hydroxy-2-methyl-2-(E)-butenyl 4-diphosphate reductase (dmpp) (EC 1.17.1.2), encoded by k141_16_205 or k141_79_44. MetaNetX MNXR97524.
- Dimethylallyl diphosphate + Isopentenyl diphosphate => Geranyl diphosphate + Diphosphate in the cytosol. Dimethylallyltranstransferase (EC 2.5.1.1), encoded by k141_1_64 or k141_54_81. Rhea 22408, 22409; KEGG R01658; MetaNetX MNXR97512.
- Geranyl diphosphate + Isopentenyl diphosphate => Farnesyl diphosphate + Diphosphate in the cytosol. Geranyltranstransferase (EC 2.5.1.10), encoded by k141_16_344 or k141_1_64 or k141_54_81. Rhea 19361, 19362; KEGG R02003; MetaNetX MNXR99634.
- Farnesyl diphosphate + 5 Isopentenyl diphosphate => All-trans-Octaprenyl diphosphate + 5 Diphosphate in the cytosol. Octaprenyl pyrophosphate synthase (EC 2.5.1.90), encoded by k141_54_81. Rhea 27798, 27799; KEGG R09248; MetaNetX MNXR102153.
- 4-Hydroxybenzoate + All-trans-Octaprenyl diphosphate => 3-Octaprenyl-4-hydroxybenzoate + Diphosphate in the cytosol. Hydroxybenzoate octaprenyltransferase (EC 2.5.1.39), encoded by k141_52_35. Rhea 27782, 27783; KEGG R05615; MetaNetX MNXR100566.
- 3-Octaprenyl-4-hydroxybenzoate + H+ => 2-Octaprenylphenol + CO2 in the cytosol. Octaprenyl-hydroxybenzoate decarboxylase (EC 4.1.1.98), encoded by k141_20_82 or k141_21_72 or k141_56_48 or (k141_21_72 and k141_56_48). Rhea 27778, 27779; KEGG R04986; MetaNetX MNXR102201.
- 2-Octaprenylphenol + 0.5 O2 => 2-Octaprenyl-6-hydroxyphenol in the cytosol. 2-Octaprenylphenol hydroxylase, encoded by k141_56_42. MetaNetX MNXR102203.
- 2-Octaprenylphenol + H+ + NADPH + O2 => 2-Octaprenyl-6-hydroxyphenol + H2O + NADP+ in the cytosol. 2-Octaprenylphenol hydroxylase (NADPH), encoded by k141_20_263.
- Farnesyl diphosphate + 8 Isopentenyl diphosphate + H+ => 8 Diphosphate + Undecaprenyl diphosphate in the cytosol. Undecaprenyl diphosphate synthase (EC 2.5.1.31), encoded by k141_16_344 or (k141_16_344 and k141_54_81). MetaNetX MNXR105043.
- Isopentenyl diphosphate <=> Dimethylallyl diphosphate in the cytosol. Isopentenyl-diphosphate D-isomerase (EC 5.3.3.2), encoded by k141_100_80 or k141_20_247. Rhea 23284, 23285; KEGG R01123; MetaNetX MNXR100796.
- 1-hydroxy-2-methyl-2-(E)-butenyl 4-diphosphate + H+ + NADH => H2O + Isopentenyl diphosphate + NAD+ in the cytosol. 1-hydroxy-2-methyl-2-(E)-butenyl 4-diphosphate reductase (ipdp) (EC 1.17.1.2), encoded by k141_16_205 or k141_79_44. MetaNetX MNXR100874.
- 1-deoxy-D-xylulose 5-phosphate + NAD+ + O-Phospho-4-hydroxy-L-threonine => CO2 + 2 H2O + H+ + NADH + Pyridoxine 5'-phosphate + Phosphate in the cytosol. Pyridoxine 5'-phosphate synthase, encoded by k141_16_228 or (k141_16_228 and k141_45_14). MetaNetX MNXR102439.
- O2 + Pyridoxine 5'-phosphate => Hydrogen peroxide + Pyridoxal 5'-phosphate in the cytosol. Pyridoxine 5'-phosphate oxidase (EC 1.4.3.5), encoded by k141_42_331. Rhea 15149, 15150; KEGG R00278; MetaNetX MNXR102438.
- D-Alanine + Pyridoxal 5'-phosphate => Pyridoxamine 5'-phosphate + Pyruvate in the cytosol. D-alanine transaminase, encoded by k141_45_27 or k141_55_13 or (k141_45_27 and k141_55_13). Rhea 28562, 28563; KEGG R01147; MetaNetX MNXR95697.
- H2O + O2 + Pyridoxamine 5'-phosphate => Hydrogen peroxide + Ammonium + Pyridoxal 5'-phosphate in the cytosol. Pyridoxamine 5'-phosphate oxidase (EC 1.4.3.5), encoded by k141_42_331. Rhea 15817, 15818; KEGG R00277; MetaNetX MNXR103355.
- L-Alanine + Pyridoxal 5'-phosphate => Pyridoxamine 5'-phosphate + Pyruvate in the cytosol. Alanine transaminase, encoded by k141_45_27 or k141_55_13 or (k141_45_27 and k141_55_13). Rhea 30023, 30024; MetaNetX MNXR95699.
- H2O + Pyridoxal 5'-phosphate => Phosphate + Pyridoxal in the cytosol. Pyridoxal 5-phosphate phosphatase (EC 3.1.3.74), encoded by k141_1_89 or k141_49_166 or k141_49_82 or k141_56_33. Rhea 20533, 20534; KEGG R00173; MetaNetX MNXR103368.
- ATP + Pyridoxal => ADP + H+ + Pyridoxal 5'-phosphate in the cytosol. Pyridoxal kinase (EC 2.7.1.35), encoded by k141_42_333 or k141_45_172. Rhea 10224, 10225; KEGG R00174; MetaNetX MNXR103361.
- H2O + Pyridoxine 5'-phosphate => Phosphate + Pyridoxine in the cytosol. Pyridoxine 5-phosphate phosphatase (EC 3.1.3.74), encoded by k141_49_166. Rhea 25112, 25113; KEGG R01911; MetaNetX MNXR102440.
- ATP + Pyridoxine => ADP + H+ + Pyridoxine 5'-phosphate in the cytosol. Pyridoxine kinase (EC 2.7.1.35), encoded by k141_42_333 or k141_45_172. Rhea 25108, 25109; KEGG R01909; MetaNetX MNXR103362.
- ATP + L-Cysteine + 1-deoxy-D-xylulose 5-phosphate + L-Tyrosine => 4-Hydroxy-benzyl alcohol + 4-Methyl-5-(2-phosphoethyl)-thiazole + L-Alanine + AMP + CO2 + H2O + H+ + Diphosphate in the cytosol. Thiazole phosphate synthesis, encoded by k141_1_58 or k141_42_290 or k141_45_48 or k141_55_63 or k141_73_17 or (k141_1_66 and k141_73_15) or (k141_42_290 and k141_55_63) or (k141_42_290 and k141_73_15) or (k141_45_48 and k141_55_63) or (k141_45_48 and k141_73_15) or (k141_1_66 and k141_45_48 and k141_73_17) or (k141_1_66 and k141_1_67 and k141_73_15 and k141_73_17 and k141_73_18) or (k141_1_66 and k141_45_48 and k141_73_15 and k141_73_17 and k141_73_18) or (k141_1_66 and k141_45_48 and k141_73_15 and k141_73_16 and k141_73_17 and k141_73_18). MetaNetX MNXR104858.
- 2-Methyl-4-amino-5-hydroxymethylpyrimidine diphosphate + 4-Methyl-5-(2-phosphoethyl)-thiazole + H+ => Diphosphate + Thiamin monophosphate in the cytosol. Thiamine-phosphate diphosphorylase (EC 2.5.1.3), encoded by k141_59_150 or k141_73_14. Rhea 22328, 22329; KEGG R03223; MetaNetX MNXR104908.
- ATP + Thiamin monophosphate => ADP + Thiamine diphosphate in the cytosol. Thiamine-phosphate kinase (EC 2.7.4.16), encoded by k141_1_58 or k141_1_66. Rhea 15913, 15914; KEGG R00617; MetaNetX MNXR104907.
- H2O + Thiamine diphosphate => H+ + Phosphate + Thiamin monophosphate in the cytosol. Thiamin pyrophosphatase (EC 3.6.1.-, 3.6.1.15), encoded by k141_103_15 or k141_20_318. Rhea 27998, 27999; KEGG R00615; MetaNetX MNXR104756.
- L-Cysteine + Dethiobiotin <=> L-Alanine + Biotin + 2 H+ in the cytosol. Biotin synthase (ala-L producing), encoded by k141_49_231. MetaNetX MNXR96341.
- Dethiobiotin + 2 Sulfur <=> Biotin + Hydrogen sulfide in the cytosol. Biotin synthase (EC 2.8.1.6), encoded by k141_49_231. MetaNetX MNXR138148.
- 2-Oxoglutarate + H+ + Isochorismate => 2-succinyl-5-enolpyruvyl-6-hydroxy-3-cyclohexene-1-carboxylate + CO2 in the cytosol. 2-succinyl-5-enolpyruvyl-6-hydroxy-3-cyclohexene-1-carboxylate synthase (EC 2.2.1.9), encoded by k141_21_116. Rhea 25593, 25594; KEGG R08165; MetaNetX MNXR104329.
- 2-succinyl-5-enolpyruvyl-6-hydroxy-3-cyclohexene-1-carboxylate => 2-Succinyl-6-hydroxy-2,4-cyclohexadiene-1-carboxylate + Pyruvate in the cytosol. 2-succinyl-6-hydroxy-2,4-cyclohexadiene 1-carboxylate synthase (EC 4.2.99.20), encoded by k141_21_116 or k141_21_117. Rhea 25597, 25598; KEGG R08166; MetaNetX MNXR111742.
- H2O + O-Phospho-4-hydroxy-L-threonine => 4-Hydroxy-L-threonine + Phosphate in the cytosol. 4-Hydroxy-L-threonine synthase (EC 4.2.3.1), encoded by k141_16_181. Rhea 30659, 30660; KEGG R05086; MetaNetX MNXR95024.
- 4-Hydroxy-L-threonine + ATP => ADP + H+ + O-Phospho-4-hydroxy-L-threonine in the cytosol. 4-Hydroxy-L-threonine kinase (EC 2.7.1), encoded by k141_16_180. Rhea 28787, 28788; MetaNetX MNXR95023.
- Chorismate + L-Glutamine => 4-amino-4-deoxychorismate + L-Glutamate in the cytosol. 4-amino-4-deoxychorismate synthase (EC 2.6.1.85), encoded by k141_26_173 or k141_42_160 or (k141_26_173 and k141_42_160). Rhea 11672, 11673; KEGG R01716; MetaNetX MNXR95440.
- 4-amino-4-deoxychorismate => 4-Aminobenzoate + H+ + Pyruvate in the cytosol. 4-aminobenzoate synthase (EC 4.1.3.38), encoded by k141_103_53 or k141_103_54 or k141_26_173 or k141_42_160 or k141_52_34. Rhea 16201, 16202; KEGG R05553; MetaNetX MNXR95436.
- Adenosyl cobinamide + ATP => Adenosyl cobinamide phosphate + ADP + H+ in the cytosol. Adenosyl cobinamide kinase (EC 2.7.1.156), encoded by k141_103_44 or k141_59_235. KEGG R05221; MetaNetX MNXR95465.
- 5-amino-1-(5-phospho-D-ribosyl)imidazole + H2O + NAD+ => 4-Amino-2-methyl-5-phosphomethylpyrimidine + 2 Formate + 3 H+ + NADH in the cytosol. 4-amino-2-methyl-5-phosphomethylpyrimidine synthetase, encoded by k141_73_13. MetaNetX MNXR142626.
- 4-Amino-2-methyl-5-phosphomethylpyrimidine + ATP => 2-Methyl-4-amino-5-hydroxymethylpyrimidine diphosphate + ADP in the cytosol. Phosphomethylpyrimidine kinase (EC 2.7.4.7), encoded by k141_59_150. MetaNetX MNXR143305.
- 2-Methyl-4-amino-5-hydroxymethylpyrimidine diphosphate + H2O => 4-Amino-2-methyl-5-phosphomethylpyrimidine + H+ + Phosphate in the cytosol. 2-Methyl-4-amino-5-hydroxymethylpyrimidine diphosphatase, encoded by k141_103_15 or k141_1_89. MetaNetX MNXR142616.
- L-Aspartate + H+ => Beta-Alanine + CO2 in the cytosol. Aspartate 1-decarboxylase (EC 4.1.1.11, 4.1.1.15), encoded by k141_16_303 or k141_2_1. Rhea 19497, 19498; KEGG R00489; MetaNetX MNXR96077.
- Beta-Alanine + ATP + (R)-Pantoate => AMP + H+ + (R)-Pantothenate + Diphosphate in the cytosol. Pantothenate synthase (EC 6.3.2.1), encoded by k141_16_306. Rhea 10912, 10913; KEGG R02473; MetaNetX MNXR102345.
- ATP + (R)-Pantothenate => D-4'-Phosphopantothenate + ADP + H+ in the cytosol. Pantothenate kinase (EC 2.7.1.33), encoded by k141_30_3. Rhea 16373, 16374; KEGG R03018; MetaNetX MNXR103050.
- D-4'-Phosphopantothenate + CTP + L-Cysteine => N-((R)-4-Phosphopantothenoyl)-L-cysteine + CMP + H+ + Diphosphate in the cytosol. Phosphopantothenate-cysteine ligase (EC 6.3.2.5), encoded by k141_100_49. Rhea 19397, 19398; KEGG R04231; MetaNetX MNXR103119.
- N-((R)-4-Phosphopantothenoyl)-L-cysteine + H+ => CO2 + Pantetheine 4'-phosphate in the cytosol. Phosphopantothenoylcysteine decarboxylase (EC 4.1.1.36), encoded by k141_100_49. Rhea 16793, 16794; KEGG R03269; MetaNetX MNXR103098.
- ATP + H+ + Pantetheine 4'-phosphate => Dephospho-CoA + Diphosphate in the cytosol. Pantetheine-phosphate adenylyltransferase (EC 2.7.7.3), encoded by k141_100_54. Rhea 19801, 19802; KEGG R03035; MetaNetX MNXR95892.
- ATP + Dephospho-CoA => ADP + CoA + H+ in the cytosol. Dephospho-CoA kinase (EC 2.7.1.24), encoded by k141_16_276. Rhea 18245, 18246; KEGG R00130; MetaNetX MNXR97762.
- L-Aspartate + Ubiquinone-8 => H+ + Iminoaspartate + Ubiquinol-8 in the cytosol. L-aspartate oxidase, encoded by k141_45_4. Rhea 28683, 28684; MetaNetX MNXR96091.
- L-Aspartate + Fumarate => H+ + Iminoaspartate + Succinate in the cytosol. L-aspartate oxidase (EC 1.5.99), encoded by k141_45_4. Rhea 30043, 30044; MetaNetX MNXR96093.
- L-Aspartate + O2 => Hydrogen peroxide + H+ + Iminoaspartate in the cytosol. L-aspartate oxidase (EC 1.4.3.16), encoded by k141_45_4. Rhea 25876, 25877; KEGG R00481; MetaNetX MNXR96094.
- S-Adenosyl-L-methionine + Dethiobiotin + Sulfur => Biotin + 5'-Deoxyadenosine + H+ + L-Methionine in the cytosol. Biotin synthase (EC 2.8.1.6), encoded by k141_49_231. MetaNetX MNXR138149.
- Chorismate => 4-Hydroxybenzoate + Pyruvate in the cytosol. Chorismate pyruvate lyase (EC 4.1.3.40), encoded by k141_103_54 or k141_52_34. Rhea 16505, 16506; KEGG R01302; MetaNetX MNXR96711.
- ATP + Cob-I-yrinate-a-c-diamide + H+ <=> Adenosyl-cobyrinate-a-c-diamide + Inorganic triphosphate in the cytosol. Cob I yrinate a c diamide adenosyltransferase 1, encoded by k141_23_105. MetaNetX MNXR96816.
- ATP + Cob-I-yrinate-a-c-diamide + H2O => Adenosyl-cobyrinate-a-c-diamide + Phosphate + Diphosphate in the cytosol. Cob I yrinate a c diamide adenosyltransferase 2, encoded by k141_45_124. MetaNetX MNXR96817.
- D-Ribulose 5-phosphate => 3,4-dihydroxy-2-butanone 4-phosphate + Formate in the cytosol. 3,4-Dihydroxy-2-butanone-4-phosphate synthase (EC 4.1.99.12), encoded by k141_20_434 or k141_23_114. KEGG R07281; MetaNetX MNXR97178.
- 4-(1-D-Ribitylamino)-5-aminouracil + 3,4-dihydroxy-2-butanone 4-phosphate => 6,7-Dimethyl-8-(1-D-ribityl)lumazine + 2 H2O + Phosphate in the cytosol. Riboflavin synthase (EC 2.5.1.78, 2.5.1.9), encoded by k141_1_56 or k141_42_306 or (k141_1_56 and k141_42_306). KEGG R04457; MetaNetX MNXR97501.
- 2 6,7-Dimethyl-8-(1-D-ribityl)lumazine => 4-(1-D-Ribitylamino)-5-aminouracil + Riboflavin C17H20N4O6 in the cytosol. Riboflavin synthase (EC 2.5.1.9), encoded by k141_1_56 or k141_42_306 or (k141_1_56 and k141_42_306). Rhea 20772, 20773; KEGG R00066; MetaNetX MNXR103430.
- H+ + NADPH + Riboflavin C17H20N4O6 => NADP+ + Reduced riboflavin in the cytosol. Flavin reductase (EC 1.5.1.30, 1.5.1.41), encoded by k141_56_49 or (k141_20_107 and k141_20_108). Rhea 19377, 19378; KEGG R05707; MetaNetX MNXR99601.
- H+ + NADH + Riboflavin C17H20N4O6 => NAD+ + Reduced riboflavin in the cytosol. Flavin reductase (NAD) (EC 1.5.1.36, 1.5.1.41), encoded by k141_56_49 or k141_91_12. Rhea 31455, 31456; KEGG R09750; MetaNetX MNXR99602.
- ATP + Riboflavin C17H20N4O6 => ADP + FMN C17H19N4O9P + H+ in the cytosol. Riboflavin kinase (EC 2.7.1.26), encoded by k141_16_201. Rhea 14357, 14358; KEGG R00549; MetaNetX MNXR103429.
- ATP + FMN C17H19N4O9P + H+ => FAD + Diphosphate in the cytosol. FMN adenylyltransferase (EC 2.7.7.2), encoded by k141_16_201. Rhea 17237, 17238; KEGG R00161; MetaNetX MNXR95501.
- FMN C17H19N4O9P + H+ + NADH => Reduced FMN + NAD+ in the cytosol. FMN reductase (EC 1.5.1.-, 1.5.1.36, 1.5.1.39, 1.5.1.41, 1.5.1.42), encoded by k141_0_55 or k141_35_71 or k141_56_49 or k141_91_12. Rhea 21620, 21621; KEGG R05705; MetaNetX MNXR99607.
- FMN C17H19N4O9P + H+ + NADPH => Reduced FMN + NADP+ in the cytosol. FMN reductase (EC 1.5.1.-, 1.5.1.38, 1.5.1.39), encoded by k141_35_71 or k141_56_49 or (k141_20_107 and k141_20_108). Rhea 21624, 21625; KEGG R05706; MetaNetX MNXR99597.
- 2,3-dihydroxybenzoylserine + H2O => 2,3-Dihydroxybenzoate + L-Serine in the cytosol. 2,3-dihydroxybenzoylserine hydrolase, no gene assigned. MetaNetX MNXR97370.
- 2,3-Dihydro-2,3-dihydroxybenzoate + NAD+ <=> 2,3-Dihydroxybenzoate + H+ + NADH in the cytosol. 2,3-dihydro-2,3-dihydroxybenzoate dehydrogenase (EC 1.3.1.28), encoded by k141_103_57 or k141_49_15. Rhea 23824, 23825; KEGG R01505; MetaNetX MNXR97368.
- 2,3-Dihydroxybenzoate + ATP + H+ => (2,3-Dihydroxybenzoyl)adenylate + Diphosphate in the cytosol. 2,3-dihydroxybenzoate adenylate synthase (EC 2.7.7.58), encoded by k141_49_13. Rhea 20229, 20230; KEGG R01504; MetaNetX MNXR97369.
- 3 (2,3-Dihydroxybenzoyl)adenylate + 3 L-seryl-AMP => 6 AMP + Enterochelin + 10 H+ in the cytosol. Enterochelin synthase, encoded by k141_49_1. Rhea 28566, 28567; MetaNetX MNXR97933.
- ATP + H+ + L-Serine <=> Diphosphate + L-seryl-AMP in the cytosol. (L-seryl)adenylate synthase, encoded by k141_49_5. Rhea 28570, 28571; MetaNetX MNXR104332.
- Dihydromonapterin + H+ + NADPH => NADP+ + Tetrahydromonapterin in the cytosol. Dihydromonapterin reductase, encoded by k141_42_364. MetaNetX MNXR97405.
- 2 S-Adenosyl-L-methionine + Dethiobiotin + Sulfur => Biotin + 2 5'-Deoxyadenosine + 2 L-Methionine in the cytosol. DTBTST, encoded by k141_49_231.
- ATP + 1-deoxy-D-xylulose => ADP + 1-deoxy-D-xylulose 5-phosphate + H+ in the cytosol. 1-Deoxy-D-xylulose kinase (EC 2.7.1), encoded by k141_100_121. Rhea 27990, 27991; MetaNetX MNXR97832.
- D-Erythrose 4-phosphate + H2O + NAD+ <=> 4-Phospho-D-erythronate + 2 H+ + NADH in the cytosol. Erythrose 4-phosphate dehydrogenase (EC 1.2.1.72), encoded by k141_20_287 or k141_42_192. Rhea 12056, 12057; KEGG R01825; MetaNetX MNXR97842.
- 4-Phospho-D-erythronate + NAD+ <=> H+ + NADH + 2-Oxo-3-hydroxy-4-phosphobutanoate in the cytosol. Erythronate 4-phosphate (4per) dehydrogenase (EC 1.1.1.290), encoded by k141_20_269 or k141_21_63. Rhea 18829, 18830; KEGG R04210; MetaNetX MNXR102495.
- FAD + H+ + NADH => FADH2 + NAD+ in the cytosol. FAD reductase (EC 1.5.1.36, 1.5.1.37, 1.5.1.45), encoded by k141_56_49. Rhea 30147, 30148; KEGG R09748; MetaNetX MNXR99215.
- FAD + H+ + NADPH => FADH2 + NADP+ in the cytosol. FAD reductase (EC 1.5.1.30, 1.5.1.45), encoded by k141_20_107 and k141_20_108. Rhea 30151, 30152; KEGG R09520; MetaNetX MNXR99216.
- ATP + GDP => AMP + H+ + Guanosine 3',5'-bis(diphosphate) in the cytosol. GDP diphosphokinase (EC 2.7.6.5), encoded by k141_100_18 or k141_20_129. Rhea 28098, 28099; MetaNetX MNXR100088.
- H2O + Guanosine 3',5'-bis(diphosphate) => GDP + Diphosphate in the cytosol. Guanosine-3',5'-bis(diphosphate) 3'-diphosphatase (EC 3.1.7.2), encoded by k141_100_18 or k141_20_128. Rhea 14253, 14254; KEGG R00336; MetaNetX MNXR103109.
- Reduced glutathione + H2O => Cys Gly + L-Glutamate in the periplasm. Glutathione hydralase (periplasmic) (EC 3.4.19.13), encoded by k141_26_89. Rhea 28807, 28808; KEGG R00494; MetaNetX MNXR100136.
- GTP + H2O => 2-Amino-4-hydroxy-6-(erythro-1,2,3-trihydroxypropyl)dihydropteridine triphosphate + Formate + H+ in the cytosol. GTP cyclohydrolase I (EC 3.5.4.16), encoded by k141_16_314 or k141_59_98. Rhea 17473, 17474; KEGG R00424; MetaNetX MNXR100453.
- 2-Amino-4-hydroxy-6-(erythro-1,2,3-trihydroxypropyl)dihydropteridine triphosphate + H2O => Dihydroneopterin monophosphate + H+ + Diphosphate in the cytosol. Dihydroneopterin triphosphate pyrophosphatase (EC 3.6.1.67), encoded by k141_16_273 or k141_1_125 or k141_20_172 or k141_42_103 or k141_42_211 or k141_56_29. Rhea 25302, 25303; KEGG R04638; MetaNetX MNXR97680.
- Dihydroneopterin monophosphate + H2O => Dihydroneopterin + Phosphate in the cytosol. Dihydroneopterin monophosphate dephosphorylase (EC 3.6.1.-), encoded by k141_1_125 or k141_1_24 or k141_20_172 or k141_26_28 or k141_42_103 or k141_56_29. Rhea 25306, 25307; KEGG R04621; MetaNetX MNXR126238.
- Dihydroneopterin <=> 6-hydroxymethyl dihydropterin + Glycolaldehyde in the cytosol. Dihydroneopterin aldolase reversible (EC 4.1.2.25), encoded by k141_0_81 or k141_20_445. Rhea 10540, 10541; KEGG R03504; MetaNetX MNXR125603.
- 6-hydroxymethyl dihydropterin + ATP => 6-hydroxymethyl-dihydropterin pyrophosphate + AMP + H+ in the cytosol. 6-hydroxymethyl-dihydropterin pyrophosphokinase (EC 2.7.6.3), encoded by k141_16_314 or k141_54_91. Rhea 11412, 11413; KEGG R03503; MetaNetX MNXR100694.
- GTP + 3 H2O => 2,5-Diamino-6-(ribosylamino)-4-(3H)-pyrimidinone 5'-phosphate + Formate + 2 H+ + Diphosphate in the cytosol. GTP cyclohydrolase II (25drapp) (EC 3.5.4.25), encoded by k141_20_434 or k141_23_114. Rhea 23704, 23705; KEGG R00425; MetaNetX MNXR100455.
- 2,5-Diamino-6-(ribosylamino)-4-(3H)-pyrimidinone 5'-phosphate + H2O + H+ => 5-Amino-6-(5'-phosphoribosylamino)uracil + Ammonium in the cytosol. Diaminohydroxyphosphoribosylaminopryrimidine deaminase (25drapp) (EC 3.5.4.26), encoded by k141_1_55. Rhea 21868, 21869; KEGG R03459; MetaNetX MNXR97435.
- 5-Amino-6-(5'-phosphoribosylamino)uracil + H+ + NADPH => 5-Amino-6-(5'-phosphoribitylamino)uracil + NADP+ in the cytosol. 5-amino-6-(5-phosphoribosylamino)uracil reductase (EC 1.1.1.193), encoded by k141_1_55. Rhea 17845, 17846; KEGG R03458; MetaNetX MNXR95898.
- 5-Amino-6-(5'-phosphoribitylamino)uracil + H2O => 4-(1-D-Ribitylamino)-5-aminouracil + Phosphate in the cytosol. Pyrimidine phosphatase (EC 3.1.3.-, 3.1.3.104), encoded by k141_1_56 or k141_52_5 or k141_55_43 or k141_56_19. Rhea 25197, 25198; KEGG R07280; MetaNetX MNXR96145.
- ATP + GTP => AMP + Guanosine 3'-diphosphate 5'-triphosphate + H+ in the cytosol. GTP diphosphokinase (EC 2.7.6.5), encoded by k141_100_18 or k141_20_129. Rhea 22088, 22089; KEGG R00429; MetaNetX MNXR100457.
- Guanosine 3'-diphosphate 5'-triphosphate + H2O => GTP + Diphosphate in the cytosol. Guanosine 3'-diphosphate 5'-triphosphate 3'-diphosphatase (EC 3.1.7.2), encoded by k141_100_18 or k141_20_128. Rhea 33055, 33056; MetaNetX MNXR100094.
- Guanosine 3'-diphosphate 5'-triphosphate + H2O => H+ + Phosphate + Guanosine 3',5'-bis(diphosphate) in the cytosol. Guanosine-5'-triphosphate,3'-diphosphate diphosphatase (EC 3.6.1.11, 3.6.1.40), encoded by k141_45_80 or k141_51_19. Rhea 13073, 13074; KEGG R03409; MetaNetX MNXR100099.
- 4-Methyl-5-(2-hydroxyethyl)-thiazole + ATP => 4-Methyl-5-(2-phosphoethyl)-thiazole + ADP + H+ in the cytosol. Hydroxyethylthiazole kinase (EC 2.7.1.50), encoded by k141_1_67 or k141_59_149. Rhea 24212, 24213; KEGG R04448; MetaNetX MNXR100611.
- 4-Amino-5-hydroxymethyl-2-methylpyrimidine + ATP => 4-Amino-2-methyl-5-phosphomethylpyrimidine + ADP + H+ in the cytosol. Hydroxymethylpyrimidine kinase (ATP) (EC 2.7.1.49), encoded by k141_42_333 or k141_45_172 or k141_45_177 or k141_59_150. MetaNetX MNXR143164.
- Chorismate <=> Isochorismate in the cytosol. Isochorismate synthase (EC 5.4.4.2), encoded by k141_21_115 or k141_49_12. Rhea 18985, 18986; KEGG R01717; MetaNetX MNXR100784.
- H2O + Isochorismate => 2,3-Dihydro-2,3-dihydroxybenzoate + Pyruvate in the cytosol. Isochorismatase (EC 3.3.2.1), encoded by k141_49_14. Rhea 11112, 11113; KEGG R03037; MetaNetX MNXR100785.
- ATP + Lipoate + H+ => Lipoyl-AMP + Diphosphate in the cytosol. Lipoate-ATP adenylate transferase (EC 2.7.7.63, 6.3.1.20), encoded by k141_16_157. Rhea 12913, 12914; KEGG R07770; MetaNetX MNXR101081.
- Lipoyl-AMP => AMP + Lipoate (protein bound) in the cytosol. Lipoyl-adenylate protein ligase, encoded by k141_16_157. MetaNetX MNXR101080.
- ATP + L-Threonine => ADP + H+ + L-Threonine O-3-phosphate in the cytosol. L threonine kinase (EC 2.7.1.177), encoded by k141_16_159. Rhea 33707, 33708; KEGG R06531; MetaNetX MNXR101251.
- H+ + L-Threonine O-3-phosphate => D-1-Aminopropan-2-ol O-phosphate + CO2 in the cytosol. L threonine phosphate decarboxylase (EC 4.1.1.81), encoded by k141_59_222. Rhea 11492, 11493; KEGG R06530; MetaNetX MNXR104843.
- 3-Methyl-2-oxobutanoate + H2O + 5,10-Methylenetetrahydrofolate => 2-Dehydropantoate + 5,6,7,8-Tetrahydrofolate in the cytosol. 3-methyl-2-oxobutanoate hydroxymethyltransferase (EC 2.1.2.11), encoded by k141_16_307. Rhea 11824, 11825; KEGG R01226; MetaNetX MNXR101702.
- 2-Dehydropantoate + H+ + NADPH => NADP+ + (R)-Pantoate in the cytosol. 2-dehydropantoate 2-reductase (EC 1.1.1.169), encoded by k141_1_68 or k141_51_23. Rhea 16233, 16234; KEGG R02472; MetaNetX MNXR97779.
- H2O + NAD+ => AMP + 2 H+ + NMN in the cytosol. NAD diphosphatase (EC 3.6.1.22, 3.6.1.9), encoded by k141_45_179 or k141_73_11. Rhea 11800, 11801; KEGG R00103; MetaNetX MNXR101861.
- ATP + H+ + NMN => NAD+ + Diphosphate in the cytosol. Nicotinamide-nucleotide adenylyltransferase (EC 2.7.7.1, 2.7.7.18), encoded by k141_16_161 or k141_49_57. Rhea 21360, 21361; KEGG R00137; MetaNetX MNXR95841.
- H2O + NMN => Ammonium + Nicotinate D-ribonucleotide in the cytosol. Nicotinamide-nucleotide amidase (EC 3.5.1.42), encoded by k141_20_42. Rhea 12400, 12401; KEGG R02322; MetaNetX MNXR101969.
- H2O + NMN => H+ + Nicotinamide + Alpha-D-Ribose 5-phosphate in the cytosol. NMN nucleosidase (EC 3.2.2.14), encoded by k141_49_69. MetaNetX MNXR101971.
- H2O + Nicotinamide => Nicotinate + Ammonium in the cytosol. Nicotinamidase (EC 3.5.1.19), encoded by k141_35_13 or k141_42_203. Rhea 14545, 14546; KEGG R01268; MetaNetX MNXR101977.
- ATP + H2O + Nicotinate + 5-Phospho-alpha-D-ribose 1-diphosphate => ADP + Nicotinate D-ribonucleotide + Phosphate + Diphosphate in the cytosol. Nicotinic acid mononucleotide pyrophosphorylase (EC 6.3.4.21), encoded by k141_79_64. Rhea 36163, 36164; KEGG R01724; MetaNetX MNXR101909.
- ATP + NAD+ => ADP + H+ + NADP+ in the cytosol. NAD kinase (EC 2.7.1.23), encoded by k141_37_36. Rhea 18629, 18630; KEGG R00104; MetaNetX MNXR101882.
- ATP + Deamino-NAD+ + Ammonium => AMP + H+ + NAD+ + Diphosphate in the cytosol. NAD synthase (nh3) (EC 6.3.1.5, 6.3.5.1), encoded by k141_42_230. Rhea 21188, 21189; KEGG R00189; MetaNetX MNXR101897.
- H2O + NMN => Phosphate + N Ribosylnicotinamide in the extracellular space. Nmn hydrolysis (EC 3.1.3.-, 3.1.3.5), encoded by k141_20_109. Rhea 30815, 30816; KEGG R02323; MetaNetX MNXR101970.
- ATP + Pyridoxamine => ADP + H+ + Pyridoxamine 5'-phosphate in the cytosol. Pyridoxamine kinase (EC 2.7.1.35), encoded by k141_42_333 or k141_45_172. Rhea 25104, 25105; KEGG R02493; MetaNetX MNXR103357.
- ATP + N Ribosylnicotinamide => ADP + H+ + NMN in the cytosol. Ribosylnicotinamide kinase (EC 2.7.1.22), encoded by k141_16_161. Rhea 14017, 14018; KEGG R02324; MetaNetX MNXR104069.
- ATP + Thiamin => ADP + H+ + Thiamin monophosphate in the cytosol. Thiamine kinase (EC 2.7.1.89), encoded by k141_103_44. MetaNetX MNXR138875.
- S-Adenosyl-L-methionine + NADPH + L-Tyrosine => P-Cresol + 5'-Deoxyadenosine + Dehydroglycine + H+ + L-Methionine + NADP+ in the cytosol. Tyrosine lyase (EC 4.1.99.19), encoded by k141_73_17. Rhea 26361, 26362; MetaNetX MNXR104993.
- FADH2 + 2 Iron (Fe3+) => FAD + 2 Fe2+ + 2 H+ in the cytosol. Fe(III) reduction, encoded by k141_56_49. Rhea 30155, 30156; MetaNetX MNXR99524.
- [3Fe-4S] damaged iron-sulfur cluster + Fe2+ => [4Fe-4S] iron-sulfur cluster in the cytosol. Iron-sulfur cluster repair, encoded by k141_76_7. MetaNetX MNXR99587.
- 2 [4Fe-4S] iron-sulfur cluster + Hydrogen peroxide + 2 H+ => 2 [3Fe-4S] damaged iron-sulfur cluster + 2 Iron (Fe3+) + 2 H2O in the cytosol. Iron-sulfur cluster damage (peroxide, spontaneous), spontaneous (no gene). MetaNetX MNXR99585.

Genes: k141_103_15, k141_1_89, k141_23_163, k141_23_164, k141_16_180, k141_16_181, k141_16_331, k141_103_53, k141_103_54, k141_26_173, k141_42_160, k141_52_34, k141_103_44, k141_59_235, k141_45_27, k141_55_13, k141_56_40, k141_73_13, k141_1_55, k141_16_303, k141_2_1, k141_45_4, k141_49_231, k141_23_44, k141_23_105, k141_45_124, k141_20_319, k141_45_155, k141_104_8, k141_20_434, k141_23_114, k141_103_57, k141_49_15, k141_49_13, k141_16_224, k141_20_169, k141_42_364, k141_45_165, k141_54_91, k141_21_68, k141_52_35, k141_0_63, k141_20_82, k141_21_118, k141_42_284, k141_49_143, k141_0_81, k141_20_445, k141_1_64, k141_54_81, k141_16_205, k141_79_44, k141_1_125, k141_1_24, k141_20_172, k141_26_28, k141_42_103, k141_56_29, k141_16_273, k141_42_211, k141_16_276, k141_1_68, k141_51_23, k141_16_343, k141_1_63, k141_100_121, k141_20_287, k141_42_192, k141_49_1, k141_56_49, k141_20_107, k141_20_108, k141_1_5, k141_1_117, k141_35_3, k141_45_160, k141_76_7, k141_91_12, k141_16_201, k141_0_55, k141_35_71, k141_16_326, k141_100_18, k141_20_129, k141_20_128, k141_20_34, k141_23_46, k141_21_1, k141_49_87, k141_16_344, k141_100_75, k141_26_32, k141_49_27, k141_42_315, k141_26_89, k141_20_311, k141_16_314, k141_59_98, k141_45_80, k141_51_19, k141_1_71, k141_1_67, k141_59_149, k141_56_6, k141_42_333, k141_45_172, k141_45_177, k141_59_150, k141_21_115, k141_49_12, k141_49_14, k141_100_80, k141_20_247, k141_16_157, k141_16_159, k141_45_63, k141_20_89, k141_20_90, k141_16_307, k141_45_179, k141_73_11, k141_37_36, k141_42_230, k141_79_64, k141_16_161, k141_49_57, k141_20_42, k141_49_69, k141_20_109, k141_35_13, k141_42_203, k141_16_281, k141_16_212, k141_79_40, k141_21_72, k141_56_48, k141_56_42, k141_20_263, k141_21_116, k141_16_306, k141_42_331, k141_16_228, k141_45_14, k141_49_166, k141_20_269, k141_21_63, k141_1_56, k141_52_5, k141_55_43, k141_56_19, k141_30_3, k141_1_14, k141_100_49, k141_23_48, k141_56_55, k141_100_54, k141_49_82, k141_56_33, k141_49_150, k141_42_306, k141_49_5, k141_1_4, k141_59_97, k141_21_117, k141_26_165, k141_16_213, k141_21_120, k141_21_119, k141_20_318, k141_59_222, k141_1_58, k141_42_290, k141_45_48, k141_55_63, k141_73_17, k141_1_66, k141_73_15, k141_73_18, k141_73_16, k141_73_14, k141_56_4, k141_56_5, k141_73_10